One subsystem of output (mishakula-group/BioEMMA_article), a genome-scale metabolic model of an organism or community that the file does not name: 15 reactions and 4 genes.

- Chorismate => Pyruvate + 4-Hydroxybenzoate in the cytosol. chorismate pyruvate-lyase (4-hydroxybenzoate-forming) (EC 4.1.3.40), encoded by BJKHBEAE_01724.
- 4-Hydroxybenzoate + Farnesylfarnesylgeraniol => PPi + H+ + 3-Octaprenyl-4-hydroxybenzoate in the cytosol. all-trans-octaprenyl-diphosphate:4-hydroxybenzoate 3-octaprenyltransferase (EC 2.5.1.39), encoded by BJKHBEAE_01725.
- 4-Hydroxybenzoate + all-trans-Hexaprenyl diphosphate => PPi + H+ + 3-Hexaprenyl-4-hydroxybenzoate in the cytosol. rxn03894 (EC 2.5.1.39), encoded by BJKHBEAE_01725.
- 4-Hydroxybenzoate + Solanesyl diphosphate => PPi + H+ + Nonaprenyl-4-hydroxybenzoate in the cytosol. solanesyl-diphosphate:4-hydroxybenzoate nonaprenyltransferase (EC 2.5.1.39), encoded by BJKHBEAE_01725.
- S-Adenosyl-L-methionine + 3-Hexaprenyl-4,5-dihydroxybenzoate <=> H+ + S-Adenosyl-homocysteine + 3-Hexaprenyl-4-hydroxy-5-methoxybenzoate in the cytosol. S-adenosyl-L-methionine:3-hexaprenyl-4,5-dihydroxylate O-methyltransferase (EC 2.1.1.114), encoded by BJKHBEAE_01075.
- S-Adenosyl-L-methionine + 3-Demethylubiquinone-9 <=> S-Adenosyl-homocysteine + Ubiquinone-9 in the cytosol. S-adenosyl-L-methionine:2-nonaprenyl-3-methyl-5-hydroxy-6-methoxy-1,4-benzoquinone 3-O-methyltransferase (EC 2.1.1.64), encoded by BJKHBEAE_01075.
- S-Adenosyl-L-methionine + 2-Octaprenyl-3-methyl-5-hydroxy-6-methoxy-1,4-benzoquinol <=> H+ + S-Adenosyl-homocysteine + Ubiquinol-8 in the cytosol. 5-demethylubiquinone-8 methyltransferase (EC 2.1.1.64), encoded by BJKHBEAE_01075.
- S-Adenosyl-L-methionine + 2-Octaprenyl-3-methyl-5-hydroxy-6-methoxy-1,4-benzoquinone <=> H+ + S-Adenosyl-homocysteine + Ubiquinone-8 in the cytosol. 3-demethylubiquinone-9 3-o-methyltransferase (EC 2.1.1.64), encoded by BJKHBEAE_01075.
- S-Adenosyl-L-methionine + 2-Hexaprenyl-3-methyl-5-hydroxy-6-methoxy-1,4-benzoquinone <=> S-Adenosyl-homocysteine + Ubiquinone-6 in the cytosol. S-adenosyl-L-methionine:2-hexaprenyl-3-methyl-5-hydroxy-6-methoxy-1,4-benzoquinone 3-O-methyltransferase (EC 2.1.1.114), encoded by BJKHBEAE_01075.
- S-Adenosyl-L-methionine + 3-Polyprenyl-4,5-dihydroxybenzoate <=> H+ + S-Adenosyl-homocysteine + 3-Polyprenyl-4-hydroxy-5-methoxybenzoate in the cytosol. S-adenosyl-L-methionine:3-Polyprenyl-4,5-dihydroxylate5-O-methyltransferase (EC 2.1.1.114), encoded by BJKHBEAE_01075.
- S-Adenosyl-L-methionine + 2-Polyprenyl-3-methyl-5-hydroxy-6-methoxy-1,4-benzoquinone <=> H+ + S-Adenosyl-homocysteine + Q in the cytosol. R08781 (EC 2.1.1.64), encoded by BJKHBEAE_01075.
- S-Adenosyl-L-methionine + 2-Hexaprenyl-6-methoxy-1,4-benzoquinone => H+ + S-Adenosyl-homocysteine + 2-Hexaprenyl-3-methyl-6-methoxy-1,4-benzoquinone in the cytosol. rxn03391 (EC 2.1.1.201), encoded by BJKHBEAE_03108.
- S-Adenosyl-L-methionine + 2-Octaprenyl-6-methoxy-1,4-benzoquinone => H+ + S-Adenosyl-homocysteine + 2-Octaprenyl-3-methyl-6-methoxy-1,4-benzoquinone in the cytosol. rxn03397_c0 (EC 2.1.1.201), encoded by BJKHBEAE_03108.
- S-Adenosyl-L-methionine + 2-Octaprenyl-6-methoxy-1,4-benzoquinol => H+ + S-Adenosyl-homocysteine + 2-Octaprenyl3-methyl-6-methoxy- 1,4-benzoquinol in the cytosol. 2-Octaprenyl-6-methoxy-benzoquinol methylase (EC 2.1.1.201), encoded by BJKHBEAE_03108.
- S-Adenosyl-L-methionine + 2-Polyprenyl-6-methoxy-1,4-benzoquinone => H+ + S-Adenosyl-homocysteine + 2-Polyprenyl-3-methyl-6-methoxy-1,4-benzoquinone in the cytosol. R08774 (EC 2.1.1.201), encoded by BJKHBEAE_03108.

Subsystem: ubiquinol-8 biosynthesis (eukaryotic)